Butanoate metabolism in Clostridioides difficile 630
Subsystem of Clostridium difficile 630 (csbl/Jenior_CdifficileGENRE_2021), a genome-scale metabolic model of Clostridioides difficile 630. It holds 9 reactions and 11 genes.
The model file names no subsystems; reactions are grouped by the subsystem or pathway that their identifiers have in BiGG, VMH, KEGG or MetaCyc, so a group may be only a fragment of its pathway.

1. (R)-Acetoin racemase (rxn02115_c), EC 5.1.2.4
   ACTN <-> (S)-Acetoin  (cytosol)
   Genes: 272563_._8_._peg_._2436 or 272563_._8_._peg_._2699 or 272563_._8_._peg_._3253

2. 4-Hydroxybutanoate:NAD+ oxidoreductase (rxn01201_c), EC 1.1.1.61, 1.2.1.16
   NAD + 4-Hydroxybutanoate <-> NADH + H+ + 4-Oxobutanoate  (cytosol)
   Genes: 272563_._8_._peg_._2455

3. Succinate semialdehyde dehydrogenase (rxn16140_c), EC 1.2.1.76
   NADPH + H+ + Succinyl-CoA <-> NADP + CoA + 4-Oxobutanoate  (cytosol)
   Genes: CD630_23420

4. Acetoacetate:CoA ligase (AMP-forming) (rxn00988_c), EC 6.2.1.16
   ATP + CoA + Acetoacetate -> PPi + AMP + H+ + Acetoacetyl-CoA  (cytosol)
   Genes: 272563_._8_._peg_._3114

5. acetyl-CoA: 4-hydroxybutanoate CoA transferase (rxn03641_c), EC 2.8.3.-
   Acetyl-CoA + 4-Hydroxybutanoate <-> Acetate + 4-Hydroxybutyryl-CoA  (cytosol)
   Genes: 272563_._8_._peg_._2456

6. 4-hydroxybutanoyl-CoA hydro-lyase (rxn03642_c), EC 4.2.1.120
   4-Hydroxybutyryl-CoA <-> H2O + 3-Butenoyl-CoA  (cytosol)
   Genes: 272563_._8_._peg_._2458

7. Vinylacetyl-CoA delta3-delta2-isomerase (rxn02171_c), EC 5.3.3.3
   3-Butenoyl-CoA <-> Crotonyl-CoA  (cytosol)
   Genes: 272563_._8_._peg_._2458

8. Phosphate butyrltransferase (rxn00871_c), EC 2.3.1.19
   Phosphate + Butyryl-CoA <-> CoA + Butanoylphosphate  (cytosol)
   Genes: CD630_01120

9. ATP:butanoate 1-phosphotransferase (rxn01236_c), EC 2.7.2.7
   ADP + Butanoylphosphate -> ATP + Butyrate  (cytosol)
   Genes: 272563_._8_._peg_._129 or 272563_._8_._peg_._2496

Genes: 272563_._8_._peg_._2458, 272563_._8_._peg_._2436, 272563_._8_._peg_._2699, 272563_._8_._peg_._3253, 272563_._8_._peg_._2455, 272563_._8_._peg_._3114, 272563_._8_._peg_._2456, 272563_._8_._peg_._129, 272563_._8_._peg_._2496, CD630_23420, CD630_01120